Path2Models BMID000000140979: Nitrogen metabolism
Organism: Salmonella pullorum (strain RKS5078 / SGSC2294)
21 reactions and 34 genes.
The model assigns no subsystems; reactions are grouped by the KEGG pathway of their KEGG reaction, so a group may be only a fragment of its pathway. Arrows are two-way because the pipeline did not curate directions.

- H(+) + L-glutamine zwitterion + ADP + phosphate ⇌ NH4(+) + ATP + L-glutamate in the intracellular. L-Glutamate:ammonia ligase (ADP-forming) (EC 6.3.1.2), encoded by SPUL_3664 or SPUL_1343 or MetaCyc_GH9O_4960_MONOMER.
- H(+) + 2-oxoglutarate + L-glutamine zwitterion + NADPH ⇌ NADP(+) + 2 L-glutamate in the intracellular. L-Glutamate:NADP+ oxidoreductase (transaminating) (EC 1.4.1.13), encoded by SPUL_3340 or SPUL_3341 or SPUL_1113 or SPUL_1610 or SPUL_2285 or MetaCyc_GH9O_4143_MONOMER or MetaCyc_GH9O_4144_MONOMER.
- H(+) + NADH(2-) + 2-oxoglutarate + L-glutamine zwitterion ⇌ NAD(+) + 2 L-glutamate in the intracellular. L-glutamate:NAD+ oxidoreductase (transaminating) (EC 1.4.1.14), encoded by SPUL_3340 or SPUL_3341 or SPUL_1113 or SPUL_1610 or SPUL_2285 or MetaCyc_GH9O_4143_MONOMER or MetaCyc_GH9O_4144_MONOMER.
- H2O + NAD(+) + L-glutamate ⇌ H(+) + NADH(2-) + NH4(+) + 2-oxoglutarate in the intracellular. L-glutamate:NAD+ oxidoreductase (deaminating) (EC 1.4.1.2, 1.4.1.3, 1.4.1.4), encoded by SPUL_1610 or SPUL_1113 or SPUL_3340 or SPUL_3341 or MetaCyc_GH9O_2041_MONOMER.
- H2O + NADP(+) + L-glutamate ⇌ H(+) + NH4(+) + 2-oxoglutarate + NADPH in the intracellular. L-Glutamate:NADP+ oxidoreductase (deaminating) (EC 1.4.1.13, 1.4.1.2, 1.4.1.3, 1.4.1.4), encoded by SPUL_1610 or SPUL_1113 or SPUL_3340 or SPUL_3341 or MetaCyc_GH9O_2041_MONOMER or MetaCyc_GH9O_4143_MONOMER or MetaCyc_GH9O_4144_MONOMER.
- 2 H(+) + 2 reduced ferredoxin + 2-oxoglutarate + L-glutamine zwitterion ⇌ 2 oxidized ferredoxin + 2 L-glutamate in the intracellular. L-glutamate:ferredoxin oxidoreductase (transaminating) (EC 1.4.7.1), encoded by MetaCyc_GH9O_4143_MONOMER or MetaCyc_GH9O_4144_MONOMER.
- nitrite + 2 oxidized ferredoxin + H2O ⇌ 2 reduced ferredoxin + nitrate in the intracellular. nitrite:ferredoxin oxidoreductase (EC 1.7.7.2), encoded by SPUL_0632 or SPUL_0635 or SPUL_1388 or SPUL_1389 or SPUL_1390 or SPUL_1573 or SPUL_1574 or SPUL_1575 or SPUL_1576 or MetaCyc_GH9O_731_MONOMER.
- 8 H(+) + 8 reduced ferredoxin + 16 H2O + 16 ATP + dinitrogen ⇌ 2 NH4(+) + 8 oxidized ferredoxin + 16 ADP + 16 phosphate + H2 in the intracellular. reduced ferredoxin:dinitrogen oxidoreductase (ATP-hydrolysing) (EC 1.18.6.1), encoded by SPUL_2270.
- 7 H(+) + nitrite + 6 reduced ferredoxin ⇌ NH4(+) + 6 oxidized ferredoxin + 2 H2O in the intracellular. Ammonia:ferredoxin oxidoreductase (EC 1.7.7.1), encoded by SPUL_4105 or SPUL_4106 or SPUL_4268.
- 6 H(+) + nitrite + 6 ferrocytochrome c ⇌ NH4(+) + 2 H2O + 6 ferricytochrome c in the intracellular. ammonia:ferricytochrome-c oxidoreductase (EC 1.7.2.2), encoded by SPUL_4268 or SPUL_4105 or SPUL_4106.
- 5 H(+) + 3 NADH(2-) + nitrite ⇌ NH4(+) + 2 H2O + 3 NAD(+) in the intracellular. NIRBD-RXN.c (EC 1.6.6.-, 1.7.1.4), encoded by SPUL_4105 or SPUL_4106 or SPUL_4268.
- H(+) + NADH(2-) + nitrate ⇌ nitrite + H2O + NAD(+) in the intracellular. nitrite:NAD+ oxidoreductase (EC 1.17.3.2, 1.7.1.1, 1.7.1.2), encoded by SPUL_0632 or SPUL_0635 or SPUL_1388 or SPUL_1389 or SPUL_1390 or SPUL_1573 or SPUL_1574 or SPUL_1575 or SPUL_1576 or MetaCyc_GH9O_731_MONOMER.
- 2 H(+) + NADH(2-) + hydroxylamine ⇌ NH4(+) + H2O + NAD(+) in the intracellular. ammonia:NAD+ oxidoreductase (EC 1.7.1.10, 1.7.99.1), encoded by MetaCyc_GH9O_2584_MONOMER.
- 5 H(+) + nitrite + 3 NADPH ⇌ NH4(+) + 2 H2O + 3 NADP(+) in the intracellular. Nitrite reductase (NAD(P)H) (EC 1.7.1.4), encoded by SPUL_4105 or SPUL_4106 or SPUL_4268 or MetaCyc_GH9O_4314_MONOMER.
- H(+) + nitrate + NADPH ⇌ nitrite + H2O + NADP(+) in the intracellular. nitrite:NADP+ oxidoreductase (EC 1.7.1.1, 1.7.1.2, 1.7.1.3), encoded by SPUL_0632 or SPUL_0635 or SPUL_1388 or SPUL_1389 or SPUL_1390 or SPUL_1573 or SPUL_1574 or SPUL_1575 or SPUL_1576 or MetaCyc_GH9O_731_MONOMER.
- H2O + NADP(+) + dinitrogen oxide ⇌ H(+) + 2 nitric oxide + NADPH in the intracellular. nitrous-oxide:NADP+ oxidoreductase (EC 1.7.1.14, 1.7.2.5), encoded by MetaCyc_GH9O_3524_MONOMER.
- nitrite + H2O + an oxidized electron acceptor ⇌ nitrate + AH2 in the intracellular. nitrite:acceptor oxidoreductase (EC 1.7.99.4), encoded by SPUL_0632 or SPUL_0635 or SPUL_1388 or SPUL_1389 or SPUL_1390 or SPUL_1573 or SPUL_1574 or SPUL_1575 or SPUL_1576 or MetaCyc_GH9O_731_MONOMER.
- H2O + ATP + 6 a reduced flavodoxin + dinitrogen ⇌ 2 NH4(+) + 6 an oxidized flavodoxin + ADP + phosphate in the intracellular. Reduced flavodoxin:dinitrogen oxidoreductase (ATP-hydrolysing) (EC 1.19.6.1), encoded by SPUL_2270.
- 3 H(+) + carbamoyl phosphate(2-) + 2 ADP + phosphate ⇌ CO(2) + NH4(+) + H2O + 2 ATP in the intracellular. Carbon-dioxide:ammonia ligase (ADP-forming,carbamate-phosphorylating) (EC 6.3.4.16), encoded by SPUL_2427 or SPUL_4441 or MetaCyc_GH9O_81_MONOMER or MetaCyc_GH9O_82_MONOMER.
- H(+) + bicarbonate ⇌ CO(2) + H2O in the intracellular. carbonate hydro-lyase (carbon-dioxide-forming) (EC 1.6.5.4, 4.2.1.1), encoded by SPUL_0187 or MetaCyc_GH9O_209_MONOMER.
- ATP + carbamate ⇌ carbamoyl phosphate(2-) + ADP in the intracellular. ATP:carbamate phosphotransferase (EC 2.7.2.2, 6.3.4.16), encoded by SPUL_2427 or SPUL_4441.

Genes: SPUL_3340, SPUL_3341, SPUL_1113, SPUL_1610, SPUL_2285, MetaCyc_GH9O_4143_MONOMER, MetaCyc_GH9O_4144_MONOMER, MetaCyc_GH9O_2041_MONOMER, SPUL_3664, SPUL_1343, MetaCyc_GH9O_4960_MONOMER, SPUL_0632, SPUL_0635, SPUL_1388, SPUL_1389, SPUL_1390, SPUL_1573, SPUL_1574, SPUL_1575, SPUL_1576, MetaCyc_GH9O_731_MONOMER, SPUL_4268, SPUL_4105, SPUL_4106, MetaCyc_GH9O_4314_MONOMER, SPUL_0187, MetaCyc_GH9O_209_MONOMER, SPUL_2427, SPUL_4441, SPUL_2270, MetaCyc_GH9O_81_MONOMER, MetaCyc_GH9O_82_MONOMER, MetaCyc_GH9O_3524_MONOMER, MetaCyc_GH9O_2584_MONOMER